Reed2003 - Genome-scale metabolic network of Escherichia coli (iJR904) (BioSystemsUM/MEWpy): Transport
Organism: Escherichia coli str. K-12 substr. MG1655
83 reactions and 138 genes.
The model file names no subsystems; reactions are grouped by the subsystem or pathway that their identifiers have in BiGG, VMH, KEGG or MetaCyc, so a group may be only a fragment of its pathway.

1. N-Acetyl-D-glucosamine transport via PEP:Pyr PTS
   N-Acetyl-D-glucosamine [extraorganism] + Phosphoenolpyruvate [cytosol] -> N-Acetyl-D-glucosamine 6-phosphate [cytosol] + Pyruvate [cytosol]
   Genes: (ptsH [b2415] and crr [b2417] and ptsI [b2416] and ptsG [b1101]) or (ptsH [b2415] and ptsI [b2416] and nagE [b0679])

2. adenosine transport in via proton symport
   Adenosine [extraorganism] + H+ [extraorganism] -> Adenosine [cytosol] + H+ [cytosol]
   Genes: nupG [b2964] or nupC [b2393]

3. adenosine transport in via proton symport, reversible
   Adenosine [extraorganism] + H+ [extraorganism] <-> Adenosine [cytosol] + H+ [cytosol]
   Genes: xapB [b2406]

4. L-alanine transport via ABC system
   L-Alanine [extraorganism] + ATP [cytosol] + H2O [cytosol] -> ADP [cytosol] + L-Alanine [cytosol] + H+ [cytosol] + Phosphate [cytosol]
   Genes: livG [b3455] and livH [b3457] and livF [b3454] and livJ [b3460] and livM [b3456]

5. L-arabinose transport via ABC system, EC 3.6.3.17
   L-Arabinose [extraorganism] + ATP [cytosol] + H2O [cytosol] -> ADP [cytosol] + L-Arabinose [cytosol] + H+ [cytosol] + Phosphate [cytosol]
   Genes: araG [b1900] and araH [b1898] and araH [b1899] and araF [b1901]

6. L-arabinose transport via proton symport
   L-Arabinose [extraorganism] + H+ [extraorganism] <-> L-Arabinose [cytosol] + H+ [cytosol]
   Genes: araE [b2841]

7. L-asparagine reversible transport via proton symport
   L-Asparagine [extraorganism] + H+ [extraorganism] <-> L-Asparagine [cytosol] + H+ [cytosol]

8. L-aspartate transport via ABC system, EC 3.6.3.21
   L-Aspartate [extraorganism] + ATP [cytosol] + H2O [cytosol] -> ADP [cytosol] + L-Aspartate [cytosol] + H+ [cytosol] + Phosphate [cytosol]
   Genes: gltK [b0653] and gltJ [b0654] and gltI [b0655] and gltL [b0652]

9. choline transport via ABC system
   ATP [cytosol] + Choline [extraorganism] + H2O [cytosol] -> ADP [cytosol] + Choline [cytosol] + H+ [cytosol] + Phosphate [cytosol]
   Genes: yehW [b2128] and yehY [b2130] and osmF [b2131] and yehX [b2129]

10. cytosine transport in via proton symport
   Cytosine [extraorganism] + H+ [extraorganism] -> Cytosine [cytosol] + H+ [cytosol]
   Genes: codB [b0336]

11. L-cysteine transport via ABC system, EC 3.6.3.21
   ATP [cytosol] + L-Cysteine [extraorganism] + H2O [cytosol] -> ADP [cytosol] + L-Cysteine [cytosol] + H+ [cytosol] + Phosphate [cytosol]

12. cytidine transport in via proton symport
   Cytidine [extraorganism] + H+ [extraorganism] -> Cytidine [cytosol] + H+ [cytosol]
   Genes: nupG [b2964] or nupC [b2393]

13. D-alanine transport via proton symport
   D-Alanine [extraorganism] + H+ [extraorganism] <-> D-Alanine [cytosol] + H+ [cytosol]
   Genes: cycA [b4208]

14. Dihydroxyacetone transport via facilitated diffusion
   Dihydroxyacetone [extraorganism] <-> Dihydroxyacetone [cytosol]

15. iron (II) transport via ABC system
   ATP [cytosol] + Fe2+ [extraorganism] + H2O [cytosol] -> ADP [cytosol] + Fe2+ [cytosol] + H+ [cytosol] + Phosphate [cytosol]
   Genes: feoB [b3409]

16. D-fructose transport via PEP:Pyr PTS
   D-Fructose [extraorganism] + Phosphoenolpyruvate [cytosol] -> D-Fructose 1-phosphate [cytosol] + Pyruvate [cytosol]
   Genes: ptsH [b2415] and ptsI [b2416] and fruA [b2167] and fruB [b2169]

17. Glucose-6-phosphate transport via phosphate antiport
   D-Glucose 6-phosphate [extraorganism] + 2 Phosphate [cytosol] -> D-Glucose 6-phosphate [cytosol] + 2 Phosphate [extraorganism]
   Genes: uhpT [b3666]

18. D-galactonate transport via proton symport, reversible
   D-Galactonate [extraorganism] + H+ [extraorganism] <-> D-Galactonate [cytosol] + H+ [cytosol]
   Genes: dgoT [b3691]

19. Galactitol transport via PEP:Pyr PTS
   Galactitol [extraorganism] + Phosphoenolpyruvate [cytosol] -> Galactitol 1-phosphate [cytosol] + Pyruvate [cytosol]
   Genes: ptsH [b2415] and gatC [b2092] and gatA [b2094] and ptsI [b2416] and gatB [b2093]

20. D-galacturonate transport via proton symport, reversible
   D-Galacturonate [extraorganism] + H+ [extraorganism] <-> D-Galacturonate [cytosol] + H+ [cytosol]
   Genes: exuT [b3093]

21. D-galactose transport via ABC system, EC 3.6.3.17
   ATP [cytosol] + D-Galactose [extraorganism] + H2O [cytosol] -> ADP [cytosol] + D-Galactose [cytosol] + H+ [cytosol] + Phosphate [cytosol]
   Genes: mglC [b2148] and mglB [b2150] and mglA [b2149]

22. D-galactose transport in via proton symport
   D-Galactose [extraorganism] + H+ [extraorganism] -> D-Galactose [cytosol] + H+ [cytosol]
   Genes: galP [b2943]

23. D-glucosamine transport via PEP:Pyr PTS
   D-Glucosamine [extraorganism] + Phosphoenolpyruvate [cytosol] -> D-Glucosamine 6-phosphate [cytosol] + Pyruvate [cytosol]
   Genes: ptsH [b2415] and ptsI [b2416] and manY [b1818] and manX [b1817] and manZ [b1819]

24. D-gluconate transport via proton symport, reversible
   D-Gluconate [extraorganism] + H+ [extraorganism] <-> D-Gluconate [cytosol] + H+ [cytosol]
   Genes: idnT [b4265] or gntT [b3415] or gntP [b4321]

25. D-glucuronate transport via proton symport, reversible
   D-Glucuronate [extraorganism] + H+ [extraorganism] <-> D-Glucuronate [cytosol] + H+ [cytosol]
   Genes: exuT [b3093] or kdgT [b3909]

26. D-glucose transport via PEP:Pyr PTS
   D-Glucose [extraorganism] + Phosphoenolpyruvate [cytosol] -> D-Glucose 6-phosphate [cytosol] + Pyruvate [cytosol]
   Genes: (ptsH [b2415] and crr [b2417] and ptsI [b2416] and ptsG [b1101]) or (ptsH [b2415] and ptsI [b2416] and manY [b1818] and manX [b1817] and manZ [b1819]) or (malX [b1621] and ptsH [b2415] and crr [b2417] and ptsI [b2416])

27. L-glutamine transport via ABC system, EC 3.6.3.21
   ATP [cytosol] + L-Glutamine [extraorganism] + H2O [cytosol] -> ADP [cytosol] + L-Glutamine [cytosol] + H+ [cytosol] + Phosphate [cytosol]
   Genes: glnP [b0810] and glnH [b0811] and glnQ [b0809]

28. L-glutamate transport via ABC system, EC 3.6.3.21
   ATP [cytosol] + L-Glutamate [extraorganism] + H2O [cytosol] -> ADP [cytosol] + L-Glutamate [cytosol] + H+ [cytosol] + Phosphate [cytosol]
   Genes: gltK [b0653] and gltJ [b0654] and gltI [b0655] and gltL [b0652]

29. L-glutamate transport via proton symport, reversible
   L-Glutamate [extraorganism] + H+ [extraorganism] <-> L-Glutamate [cytosol] + H+ [cytosol]
   Genes: gltP [b4077]

30. Na+/glutamate symport
   L-Glutamate [extraorganism] + Sodium [extraorganism] -> L-Glutamate [cytosol] + Sodium [cytosol]
   Genes: gltS [b3653]

31. Glycine betaine transport via ABC system
   ATP [cytosol] + Glycine betaine [extraorganism] + H2O [cytosol] -> ADP [cytosol] + Glycine betaine [cytosol] + H+ [cytosol] + Phosphate [cytosol]
   Genes: yehY [b2130] and yehW [b2128] and osmF [b2131] and yehX [b2129]

32. Glycine betaine transport via proton symport, reversible
   Glycine betaine [extraorganism] + H+ [extraorganism] <-> Glycine betaine [cytosol] + H+ [cytosol]
   Genes: yeaV [b1801]

33. sn-Glycerol 3-phosphate transport via ABC system, EC 3.6.3.20
   ATP [cytosol] + Glycerol 3-phosphate [extraorganism] + H2O [cytosol] -> ADP [cytosol] + Glycerol 3-phosphate [cytosol] + H+ [cytosol] + Phosphate [cytosol]
   Genes: ugpE [b3451] and ugpB [b3453] and ugpA [b3452] and ugpC [b3450]

34. Glycerol-3-phosphate : phosphate antiporter
   Glycerol 3-phosphate [extraorganism] + Phosphate [cytosol] -> Glycerol 3-phosphate [cytosol] + Phosphate [extraorganism]
   Genes: glpT [b2240]

35. Hexadecanoate transport via proton symport
   H+ [extraorganism] + Hexadecanoate (n-C16:0) [extraorganism] -> H+ [cytosol] + Hexadecanoate (n-C16:0) [cytosol]
   Genes: fadL [b2344]

36. L-histidine transport via ABC system, EC 3.6.3.21
   ATP [cytosol] + H2O [cytosol] + L-Histidine [extraorganism] -> ADP [cytosol] + H+ [cytosol] + L-Histidine [cytosol] + Phosphate [cytosol]
   Genes: hisJ [b2309] and hisQ [b2308] and hisM [b2307] and hisP [b2306]

37. L-histidine reversible transport via proton symport
   H+ [extraorganism] + L-Histidine [extraorganism] <-> H+ [cytosol] + L-Histidine [cytosol]
   Genes: aroP [b0112]

38. L-isoleucine transport via ABC system
   ATP [cytosol] + H2O [cytosol] + L-Isoleucine [extraorganism] -> ADP [cytosol] + H+ [cytosol] + L-Isoleucine [cytosol] + Phosphate [cytosol]
   Genes: livG [b3455] and livJ [b3460] and livH [b3457] and livF [b3454] and livM [b3456]

39. L-isoleucine reversible transport via proton symport
   H+ [extraorganism] + L-Isoleucine [extraorganism] <-> H+ [cytosol] + L-Isoleucine [cytosol]
   Genes: brnQ [b0401]

40. inosine transport in via proton symport
   H+ [extraorganism] + Inosine [extraorganism] -> H+ [cytosol] + Inosine [cytosol]
   Genes: nupG [b2964]

41. inosine transport in via proton symport, reversible
   H+ [extraorganism] + Inosine [extraorganism] <-> H+ [cytosol] + Inosine [cytosol]
   Genes: xapB [b2406]

42. Potassium ABC transporter, EC 3.6.3.10, 3.6.3.12
   ATP [cytosol] + H2O [cytosol] + potassium [extraorganism] -> ADP [cytosol] + H+ [cytosol] + potassium [cytosol] + Phosphate [cytosol]
   Genes: kdpA [b0698] and kdpB [b0697] and kdpC [b0696]

43. L-leucine transport via ABC system
   ATP [cytosol] + H2O [cytosol] + L-Leucine [extraorganism] -> ADP [cytosol] + H+ [cytosol] + L-Leucine [cytosol] + Phosphate [cytosol]
   Genes: (livG [b3455] and livJ [b3460] and livH [b3457] and livF [b3454] and livM [b3456]) or (livG [b3455] and livF [b3454] and livH [b3457] and livK [b3458] and livM [b3456])

44. L-leucine reversible transport via proton symport
   H+ [extraorganism] + L-Leucine [extraorganism] <-> H+ [cytosol] + L-Leucine [cytosol]
   Genes: brnQ [b0401]

45. maltohexaose transport via ABC system
   ATP [cytosol] + H2O [cytosol] + Maltohexaose [extraorganism] -> ADP [cytosol] + H+ [cytosol] + Maltohexaose [cytosol] + Phosphate [cytosol]
   Genes: malG [b4032] and malK [b4035] and malF [b4033] and lamB [b4036] and malE [b4034]

46. Maltotriose transport via ABC system, EC 3.6.3
   ATP [cytosol] + H2O [cytosol] + Maltotriose [extraorganism] -> ADP [cytosol] + H+ [cytosol] + Maltotriose [cytosol] + Phosphate [cytosol]
   Genes: malG [b4032] and malK [b4035] and malF [b4033] and lamB [b4036] and malE [b4034]

47. maltose transport via ABC system, EC 3.6.3.19
   ATP [cytosol] + H2O [cytosol] + Maltose [extraorganism] -> ADP [cytosol] + H+ [cytosol] + Maltose [cytosol] + Phosphate [cytosol]
   Genes: malK [b4035] and malG [b4032] and malF [b4033] and lamB [b4036] and malE [b4034]

48. maltose transport via PEP:Pyr PTS
   Maltose [extraorganism] + Phosphoenolpyruvate [cytosol] -> Maltose 6'-phosphate [cytosol] + Pyruvate [cytosol]
   Genes: malX [b1621] and ptsH [b2415] and crr [b2417] and ptsI [b2416] and lamB [b4036]

49. D-mannose transport via PEP:Pyr PTS
   D-Mannose [extraorganism] + Phosphoenolpyruvate [cytosol] -> D-Mannose 6-phosphate [cytosol] + Pyruvate [cytosol]
   Genes: ptsH [b2415] and ptsI [b2416] and manY [b1818] and manZ [b1819] and manX [b1817]

50. D-methionine transport via ABC system
   ATP [cytosol] + H2O [cytosol] + D-Methionine [extraorganism] -> ADP [cytosol] + H+ [cytosol] + D-Methionine [cytosol] + Phosphate [cytosol]
   Genes: metQ [b0197] and metN [b0199] and metI [b0198]

51. L-methionine transport via ABC system
   ATP [cytosol] + H2O [cytosol] + L-Methionine [extraorganism] -> ADP [cytosol] + H+ [cytosol] + L-Methionine [cytosol] + Phosphate [cytosol]
   Genes: metQ [b0197] and metN [b0199] and metI [b0198]

52. mannitol transport via PEP:Pyr PTS
   D-Mannitol [extraorganism] + Phosphoenolpyruvate [cytosol] -> D-Mannitol 1-phosphate [cytosol] + Pyruvate [cytosol]
   Genes: ptsH [b2415] and ptsI [b2416] and mtlA [b3599]

53. sodium proton antiporter (H:NA is 2)
   2 H+ [extraorganism] + Sodium [cytosol] -> 2 H+ [cytosol] + Sodium [extraorganism]
   Genes: nhaA [b0019]

54. Octadecanoate transport via proton symport
   H+ [extraorganism] + octadecanoate (n-C18:0) [extraorganism] -> H+ [cytosol] + octadecanoate (n-C18:0) [cytosol]
   Genes: fadL [b2344]

55. L-phenylalanine reversible transport via proton symport
   H+ [extraorganism] + L-Phenylalanine [extraorganism] <-> H+ [cytosol] + L-Phenylalanine [cytosol]
   Genes: aroP [b0112] or pheP [b0576]

56. phosphate transport via ABC system, EC 3.6.3.27
   ATP [cytosol] + H2O [cytosol] + Phosphate [extraorganism] -> ADP [cytosol] + H+ [cytosol] + 2 Phosphate [cytosol]
   Genes: pstB [b3725] and pstC [b3727] and pstA [b3726] and pstS [b3728]

57. L-proline transport via ABC system
   ATP [cytosol] + H2O [cytosol] + L-Proline [extraorganism] -> ADP [cytosol] + H+ [cytosol] + Phosphate [cytosol] + L-Proline [cytosol]
   Genes: proX [b2679] and proV [b2677] and proW [b2678]

58. putrescine transport via ABC system, EC 3.6.3.31
   ATP [cytosol] + H2O [cytosol] + Putrescine [extraorganism] -> ADP [cytosol] + H+ [cytosol] + Phosphate [cytosol] + Putrescine [cytosol]
   Genes: (potG [b0855] and potI [b0857] and potF [b0854] and potH [b0856]) or (ydcV [b1443] and ydcU [b1442] and ydcS [b1440] and ydcT [b1441]) or (potD [b1123] and potB [b1125] and potC [b1124] and potA [b1126])

59. D-ribose transport via ABC system, EC 3.6.3.17
   ATP [cytosol] + H2O [cytosol] + D-Ribose [extraorganism] -> ADP [cytosol] + H+ [cytosol] + Phosphate [cytosol] + D-Ribose [cytosol]
   Genes: (ytfR [b4229] and yjfF [b4231] and ytfT [b4230] and ytfQ [b4227] and ytfR [b4228]) or (rbsC [b3750] and rbsA [b3749] and rbsB [b3751] and rbsD [b3748])

60. L-serine reversible transport via proton symport
   H+ [extraorganism] + L-Serine [extraorganism] <-> H+ [cytosol] + L-Serine [cytosol]
   Genes: tdcC [b3116] or sdaC [b2796]

61. spermidine transport via ABC system, EC 3.6.3.31
   ATP [cytosol] + H2O [cytosol] + Spermidine [extraorganism] -> ADP [cytosol] + H+ [cytosol] + Phosphate [cytosol] + Spermidine [cytosol]
   Genes: (ydcV [b1443] and ydcU [b1442] and ydcS [b1440] and ydcT [b1441]) or (potD [b1123] and potC [b1124] and potB [b1125] and potA [b1126])

62. Succinate efflux via proton symport
   H+ [cytosol] + Succinate [cytosol] -> H+ [extraorganism] + Succinate [extraorganism]
   Genes: dcuC [b0621]

63. Tartrate/succinate antiporter
   Succinate [cytosol] + L-tartrate [extraorganism] <-> Succinate [extraorganism] + L-tartrate [cytosol]
   Genes: ttdT [b3063]

64. sucrose transport via PEP:Pyr PTS
   Phosphoenolpyruvate [cytosol] + Sucrose [extraorganism] -> Pyruvate [cytosol] + Sucrose 6-phosphate [cytosol]
   Genes: ptsH [b2415] and crr [b2417] and murP [b2429] and ptsI [b2416]

65. sulfate transport via ABC system, EC 3.6.3.25
   ATP [cytosol] + H2O [cytosol] + Sulfate [extraorganism] -> ADP [cytosol] + H+ [cytosol] + Phosphate [cytosol] + Sulfate [cytosol]
   Genes: (cysA [b2422] and cysP [b2425] and cysW [b2423] and cysU [b2424]) or (cysA [b2422] and cysW [b2423] and cysU [b2424] and cysZ [b2413] and sbp [b3917])

66. taurine transport via ABC system, EC 3.6.3.36
   ATP [cytosol] + H2O [cytosol] + Taurine [extraorganism] -> ADP [cytosol] + H+ [cytosol] + Phosphate [cytosol] + Taurine [cytosol]
   Genes: tauA [b0365] and tauC [b0367] and tauB [b0366]

67. thymidine transport in via proton symport
   H+ [extraorganism] + Thymidine [extraorganism] -> H+ [cytosol] + Thymidine [cytosol]
   Genes: nupG [b2964] or nupC [b2393]

68. thiamine transport via ABC system
   ATP [cytosol] + H2O [cytosol] + Thiamin [extraorganism] -> ADP [cytosol] + H+ [cytosol] + Phosphate [cytosol] + Thiamin [cytosol]
   Genes: thiQ [b0066] and thiP [b0067] and thiB [b0068]

69. L-threonine reversible transport via proton symport
   H+ [extraorganism] + L-Threonine [extraorganism] <-> H+ [cytosol] + L-Threonine [cytosol]
   Genes: tdcC [b3116]

70. trehalose transport via PEP:Pyr PTS, EC 2.7.1.69
   Phosphoenolpyruvate [cytosol] + Trehalose [extraorganism] -> Pyruvate [cytosol] + alpha,alpha'-Trehalose 6-phosphate [cytosol]
   Genes: ptsH [b2415] and crr [b2417] and ptsI [b2416] and treB [b4240]

71. L-tryptophan reversible transport via proton symport
   H+ [extraorganism] + L-Tryptophan [extraorganism] <-> H+ [cytosol] + L-Tryptophan [cytosol]
   Genes: aroP [b0112] or tnaB [b3709] or mtr [b3161]

72. thiosulfate transport via ABC system, EC 3.6.3.25
   ATP [cytosol] + H2O [cytosol] + Thiosulfate [extraorganism] -> ADP [cytosol] + H+ [cytosol] + Phosphate [cytosol] + Thiosulfate [cytosol]
   Genes: (cysA [b2422] and cysW [b2423] and sbp [b3917] and cysU [b2424]) or (cysA [b2422] and cysP [b2425] and cysW [b2423] and cysU [b2424])

73. Tetradecanoate transport via proton symport
   H+ [extraorganism] + tetradecanoate (n-C14:0) [extraorganism] -> H+ [cytosol] + tetradecanoate (n-C14:0) [cytosol]
   Genes: fadL [b2344]

74. L-tyrosine reversible transport via proton symport
   H+ [extraorganism] + L-Tyrosine [extraorganism] <-> H+ [cytosol] + L-Tyrosine [cytosol]
   Genes: pheP [b0576] or aroP [b0112] or tyrP [b1907]

75. uracil transport in via proton symport
   H+ [extraorganism] + Uracil [extraorganism] -> H+ [cytosol] + Uracil [cytosol]
   Genes: uraA [b2497]

76. L-valine transport via ABC system
   ATP [cytosol] + H2O [cytosol] + L-Valine [extraorganism] -> ADP [cytosol] + H+ [cytosol] + Phosphate [cytosol] + L-Valine [cytosol]
   Genes: livG [b3455] and livF [b3454] and livJ [b3460] and livH [b3457] and livM [b3456]

77. L-valine reversible transport via proton symport
   H+ [extraorganism] + L-Valine [extraorganism] <-> H+ [cytosol] + L-Valine [cytosol]
   Genes: brnQ [b0401]

78. xanthine transport in via proton symport
   H+ [extraorganism] + Xanthine [extraorganism] -> H+ [cytosol] + Xanthine [cytosol]
   Genes: xanP [b3654]

79. D-xylose transport via ABC system
   ATP [cytosol] + H2O [cytosol] + D-Xylose [extraorganism] -> ADP [cytosol] + H+ [cytosol] + Phosphate [cytosol] + D-Xylose [cytosol]
   Genes: xylH [b3568] and xylF [b3566] and xylG [b3567]

80. D-xylose transport in via proton symport
   H+ [extraorganism] + D-Xylose [extraorganism] -> H+ [cytosol] + D-Xylose [cytosol]
   Genes: xylE [b4031]

81. R_h2st
   Hydrogen sulfide [extraorganism] <-> Hydrogen sulfide [cytosol]

82. nitrite transport in via proton symport, reversible
   H+ [extraorganism] + Nitrite [extraorganism] <-> H+ [cytosol] + Nitrite [cytosol]
   Genes: narK [b1223] or nirC [b3367]

83. nitrate transport in via nitrite antiport
   Nitrite [cytosol] + Nitrate [extraorganism] -> Nitrite [extraorganism] + Nitrate [cytosol]
   Genes: narK [b1223] or narU [b1469]